One subsystem of AGORA2 Escherichia coli HM46, a genome-scale metabolic model of Escherichia coli HM46, version 2.01: 6 reactions and 5 genes.

- Apigenin 7-O-beta-D-glucoside + UDP-apiose ⇌ Apigenin 7-O-[beta-D-apiosyl-(1->2)-beta-D-glucoside] + H+ + UDP in the cytosol. UDP-apiose:apigenin 7-O-beta-D-glucoside 2-O-beta-D-apiofuranosyltransferase, encoded by HM46_RS06855.
- L-arabinose + ATP ⇌ ADP + beta-L-Arabinose 1-phosphate in the cytosol. ATP:L-arabinose 1-phosphotransferase, encoded by WP_000144069.1 or HM46_RS17890.
- H2O + Melibiose → D-Galactose + D-glucose in the cytosol. a-galactosidase (melibiose) (EC 3.2.1.22), encoded by HM46_RS13125.
- H2O + Stachyose ⇌ D-Galactose + Raffinose in the cytosol. a-galactosidase (stachyose) (EC 3.2.1.22), encoded by HM46_RS13125.
- H2O + Raffinose → D-Galactose + Sucrose in the cytosol. Raffinose galactohydrolase (EC 3.2.1.22), encoded by HM46_RS13125.
- Benzaldehyde cyanohydrin + Vicianose ⇌ H2O + (R)-Vicianin in the cytosol. Vicianin hydrolase, encoded by HM46_RS14800.

Subsystem: Plant polysaccharide degradation